Lactobacillus acidophilus strain ATCC 53544 (Tjmoutinho/Lactobacillus): Carbon fixation in photosynthetic organisms
Organism: Lactobacillus acidophilus
3 reactions and 4 genes.
The model file names no subsystems; reactions are grouped by the subsystem or pathway that their identifiers have in BiGG, VMH, KEGG or MetaCyc, so a group may be only a fragment of its pathway.

1. Sedoheptulose 1,7-bisphosphate D-glyceraldehyde-3-phosphate-lyase (rxn01334_c), EC 4.1.2.-, 4.1.2.13
   Sedoheptulose 1,7-bisphosphate ⇌ Glycerone-phosphate + D-Erythrose4-phosphate  (cytosol)
   Genes: 1579__SBML_DOTQSBML_DOT__peg_._1882

2. D-Fructose 6-phosphate:D-glyceraldehyde-3-phosphate glycolaldehyde transferase (rxn00785_c), EC 2.2.1.1
   D-fructose-6-phosphate + Glyceraldehyde3-phosphate ⇌ D-Xylulose5-phosphate + D-Erythrose4-phosphate  (cytosol)
   Genes: 1579__SBML_DOTQSBML_DOT__peg_._1778 or 1579__SBML_DOTQSBML_DOT__peg_._1777

3. D-fructose-6-phosphate D-erythrose-4-phosphate-lyase (adding phosphate; acetyl-phosphate-forming) (rxn00548_c), EC 4.1.2.22
   Phosphate + D-fructose-6-phosphate → H2O + Acetylphosphate + D-Erythrose4-phosphate  (cytosol)
   Genes: 1579__SBML_DOTQSBML_DOT__peg_._905